2702.171 (emmamglass/Gardnerella_Pangenome): Alanine, aspartate and glutamate metabolism
Organism: Gardnerella vaginalis
11 reactions and 15 genes.
The model file names no subsystems; reactions are grouped by the subsystem or pathway that their identifiers have in BiGG, VMH, KEGG or MetaCyc, so a group may be only a fragment of its pathway.
The model names genes by KEGG entries, such as gva:HMPREF0424_0465. These are probably homologs, not this organism's own genes.

1. Aspartate Racemase, EC 5.1.1.13
   L-Aspartate ⇌ D-Aspartate  (cytosol)
   Genes: gva:HMPREF0424_0465

2. ARGSS, EC 6.3.4.5
   Citrulline + ATP + L-Aspartate → PPi + AMP + 2 H+ + L-Argininosuccinate  (cytosol)
   Genes: gva:HMPREF0424_0674

3. 2-(Nomega-L-arginino)succinate arginine-lyase (fumarate-forming), EC 4.3.2.1
   L-Argininosuccinate ⇌ L-Arginine + Fumarate  (cytosol)
   Genes: gva:HMPREF0424_0675

4. Glucosamine--Fructose-6-Phosphate Aminotransferase (Isomerizing), EC 2.6.1.16
   L-Glutamine + D-fructose-6-phosphate ⇌ L-Glutamate + D-Glucosamine phosphate  (cytosol)
   Genes: gva:HMPREF0424_1065

5. ALT, EC 2.6.1.2
   2-Oxoglutarate + L-Alanine ⇌ Pyruvate + L-Glutamate  (cytosol)
   Genes: gva:HMPREF0424_1311 or gva:HMPREF0424_0819

6. Glutamate-Ammonia Ligase, EC 6.3.1.2
   ATP + NH3 + L-Glutamate → ADP + Phosphate + L-Glutamine + H+  (cytosol)
   Genes: gva:HMPREF0424_1140 or gva:HMPREF0424_1112

7. GLUN, EC 3.5.1.2, 3.5.1.38, 6.3.5.4
   H2O + L-Glutamine → NH3 + L-Glutamate  (cytosol)
   Genes: haxi:HAALTHF_04080n or gva:HMPREF0424_0917 or gva:HMPREF0424_0918

8. 2-oxoglutarate-glutamate aminotransferase, EC 2.6.1.1
   2-Oxoglutarate + L-Aspartate ⇌ L-Glutamate + Oxaloacetate  (cytosol)
   Genes: gva:HMPREF0424_1220

9. GOGAT, EC 1.4.1.13
   NADP + 2 L-Glutamate ⇌ NADPH + 2-Oxoglutarate + L-Glutamine + H+  (cytosol)
   Genes: mcg:GL4_3123 or dms:E8L03_11935

10. Glutamate Dehydrogenase 2, EC 1.4.1.3, 1.4.1.4
   H2O + NADP + L-Glutamate ⇌ NADPH + NH3 + 2-Oxoglutarate + H+  (cytosol)
   Genes: mcg:GL4_3123 or dms:E8L03_11935

11. AS, EC 6.3.5.4
   H2O + ATP + L-Aspartate + L-Glutamine → L-Asparagine + PPi + AMP + L-Glutamate + 2 H+  (cytosol)
   Genes: gva:HMPREF0424_0474

Genes: gva:HMPREF0424_1065, haxi:HAALTHF_04080n, gva:HMPREF0424_0917, gva:HMPREF0424_0918, gva:HMPREF0424_1311, gva:HMPREF0424_0819, gva:HMPREF0424_0474, gva:HMPREF0424_0465, gva:HMPREF0424_1140, gva:HMPREF0424_1112, gva:HMPREF0424_1220, gva:HMPREF0424_0675, mcg:GL4_3123, dms:E8L03_11935, gva:HMPREF0424_0674